One subsystem of Path2Models BMID000000142042, a genome-scale metabolic model of Streptococcus gallolyticus (strain UCN34): 5 reactions and 7 genes.
The model assigns no subsystems; reactions are grouped by the KEGG pathway of their KEGG reaction, so a group may be only a fragment of its pathway. Arrows are two-way because the pipeline did not curate directions.

1. R03898, EC 4.2.1.35
   H2O + citraconate(2-) ⇌ D-erythro-3-methylmalate(2-)  (intracellular)
   Genes: GALLO_0761 or GALLO_0762

2. (2R,3S)-3-methylmalate:NAD+ oxidoreductase, EC 1.1.1.85, 1.1.1.n5
   NADH(2-) + CO(2) + 2-oxobutanoate ⇌ D-erythro-3-methylmalate(2-) + NAD(+)  (intracellular)
   Genes: GALLO_0759

3. (R)-2-Methylmalate hydro-lyase, EC 4.2.1.35
   H2O + citraconate(2-) ⇌ D-citramalate(2-)  (intracellular)
   Genes: GALLO_0761 or GALLO_0762

4. pyruvate:pyruvate acetaldehydetransferase (decarboxylating), EC 2.2.1.6, 4.1.3.18
   H(+) + 2 pyruvate ⇌ CO(2) + 2-acetyllactate  (intracellular)
   Genes: GALLO_0305 or GALLO_0306 or GALLO_0838

5. 2-Acetolactate carboxy-lyase, EC 4.1.1.5
   H(+) + 2-acetyllactate ⇌ CO(2) + (R)-acetoin  (intracellular)
   Genes: GALLO_0839

Subsystem: C5-Branched dibasic acid metabolism